L-cysteine degradation III in an organism or community that the file does not name
Subsystem of GCA_002925905.1 (dienerlab/2026_strain_course), a genome-scale metabolic model of an organism or community that the file does not name. It holds 3 reactions and 6 genes.

reaction | equation | compartment | EC | gene rule | PMID
rxn00647_c0: L-Cysteine:2-oxoglutarate aminotransferase | 2-Oxoglutarate + L-Cysteine <-> L-Glutamate + Mercaptopyruvate | cytosol | 2.6.1.1, 2.6.1.57, 2.6.1.27 | PRDB01000001_1_381 or PRDB01000001_1_549 or PRDB01000002_1_479 or PRDB01000017_1_79 or PRDB01000026_1_11 | -
rxn02230_c0: 3-mercaptopyruvate:cyanide sulfurtransferase | Mercaptopyruvate + HCN <-> H+ + Pyruvate + Thiocyanate | cytosol | 2.8.1.2 | PRDB01000014_1_59 | -
rxn03524_c0: Mercaptoethanol:cyanide sulfurtransferase | HCN + Thioglycol <-> H+ + Ethanol + Thiocyanate | cytosol | 2.8.1.2 | PRDB01000014_1_59 | -

Genes: PRDB01000001_1_381, PRDB01000001_1_549, PRDB01000002_1_479, PRDB01000017_1_79, PRDB01000026_1_11, PRDB01000014_1_59